Path2Models BMID000000141122: Monoterpenoid biosynthesis
Organism: Brucella canis HSK A52141
2 reactions.
The model assigns no subsystems; reactions are grouped by the KEGG pathway of their KEGG reaction, so a group may be only a fragment of its pathway. Arrows are two-way because the pipeline did not curate directions.

reaction | equation | compartment | EC | gene rule | PMID
MNXR57240_i: geranyl-diphosphate diphosphate-lyase [(3S)-linalool-forming] | Geranyl diphosphate + H2O ⇌ diphosphate(3-) + (S)-linalool | intracellular | 4.2.3.-, 4.2.3.25 | - | -
MNXR57241_i: geranyl-diphosphate diphosphate-lyase [(3R)-linalool-forming] | Geranyl diphosphate + H2O ⇌ diphosphate(3-) + (R)-linalool | intracellular | 4.2.3.26 | - | -